Fatty acid synthesis in Bacteroides sp 3 1 19
Subsystem of AGORA2 Bacteroides sp 3 1 19, a genome-scale metabolic model of Bacteroides sp 3 1 19, version 2.01. It holds 115 reactions and 17 genes.

1. 2-methylpropionyl-ACPmalonyl-[acyl-carrier-protein] C-acyltransferase (decarboxylating), EC 2.3.1.41
   2-methylpropionyl-ACP,isobutyryl-ACP + H+ + Malonyl-[acyl-carrier protein] → 4-methyl-3-oxo-pentanoyl-ACP + acyl carrier protein + CO2  (cytosol)
   Genes: (469592.4.peg.1906 and 469592.4.peg.3994) or (469592.4.peg.2629 and 469592.4.peg.3994) or (469592.4.peg.3994 and 469592.4.peg.510) or (469592.4.peg.3994 and 469592.4.peg.525)

2. 4-methyl-3-oxo-pentanoyl-ACPNADP+ oxidoreductase, EC 1.1.1.100
   4-methyl-3-oxo-pentanoyl-ACP + H+ + NADPH ⇌ 4-methyl-3-hydroxy-pentanoyl-ACP + NADP+  (cytosol)
   Genes: 469592.4.peg.2481 or 469592.4.peg.2630 or 469592.4.peg.522

3. 4-methyl-3-hydroxy-pentanoyl-ACP hydro-lyase, EC 4.2.1.59
   4-methyl-3-hydroxy-pentanoyl-ACP → 4-methyl-trans-pent-2-enoyl-ACP + H2O  (cytosol)
   Genes: 469592.4.peg.2184

4. 4-methyl-trans-pent-2-enoyl-ACPNAD+ oxidoreductase (A-specific), EC 1.3.1.9
   4-methyl-trans-pent-2-enoyl-ACP + H+ + NADH → 4-methyl-pentanoyl-ACP + NAD+  (cytosol)
   Genes: 469592.4.peg.250

5. 4-methyl-pentanoyl-ACPmalonyl-[acyl-carrier-protein] C-acyltransferase (decarboxylating), EC 2.3.1.41
   4-methyl-pentanoyl-ACP + H+ + Malonyl-[acyl-carrier protein] → 6-methyl-3-oxo-heptanoyl-ACP + acyl carrier protein + CO2  (cytosol)
   Genes: (469592.4.peg.1906 and 469592.4.peg.3994) or (469592.4.peg.2629 and 469592.4.peg.3994) or (469592.4.peg.3994 and 469592.4.peg.510) or (469592.4.peg.3994 and 469592.4.peg.525)

6. 6-methyl-3-oxo-heptanoyl-ACPNADP+ oxidoreductase, EC 1.1.1.100
   6-methyl-3-oxo-heptanoyl-ACP + H+ + NADPH ⇌ 6-methyl-3-hydroxy-heptanoyl-ACP + NADP+  (cytosol)
   Genes: 469592.4.peg.2481 or 469592.4.peg.2630 or 469592.4.peg.522

7. 6-methyl-3-hydroxy-heptanoyl-ACP hydro-lyase, EC 4.2.1.59
   6-methyl-3-hydroxy-heptanoyl-ACP → 6-methyl-trans-hept-2-enoyl-ACP + H2O  (cytosol)
   Genes: 469592.4.peg.2184

8. 6-methyl-trans-hept-2-enoyl-ACPNAD+ oxidoreductase (A-specific), EC 1.3.1.9
   6-methyl-trans-hept-2-enoyl-ACP + H+ + NADH → 6-methyl-heptanoyl-ACP + NAD+  (cytosol)
   Genes: 469592.4.peg.250

9. 6-methyl-heptanoyl-ACPmalonyl-[acyl-carrier-protein] C-acyltransferase (decarboxylating), EC 2.3.1.41
   6-methyl-heptanoyl-ACP + H+ + Malonyl-[acyl-carrier protein] → 8-methyl-3-oxo-nonanoyl-ACP + acyl carrier protein + CO2  (cytosol)
   Genes: (469592.4.peg.1906 and 469592.4.peg.3994) or (469592.4.peg.2629 and 469592.4.peg.3994) or (469592.4.peg.3994 and 469592.4.peg.510) or (469592.4.peg.3994 and 469592.4.peg.525)

10. 8-methyl-3-oxo-nonanoyl-ACPNADP+ oxidoreductase, EC 1.1.1.100
   8-methyl-3-oxo-nonanoyl-ACP + H+ + NADPH ⇌ 8-methyl-3-hydroxy-nonanoyl-ACP + NADP+  (cytosol)
   Genes: 469592.4.peg.2481 or 469592.4.peg.2630 or 469592.4.peg.522

11. 8-methyl-3-hydroxy-nonanoyl-ACP hydro-lyase, EC 4.2.1.59
   8-methyl-3-hydroxy-nonanoyl-ACP → 8-methyl-trans-non-2-enoyl-ACP + H2O  (cytosol)
   Genes: 469592.4.peg.2184

12. 8-methyl-trans-non-2-enoyl-ACPNAD+ oxidoreductase (A-specific), EC 1.3.1.9
   8-methyl-trans-non-2-enoyl-ACP + H+ + NADH → 8-methyl-nonanoyl-ACP + NAD+  (cytosol)
   Genes: 469592.4.peg.250

13. 8-methyl-nonanoyl-ACPmalonyl-[acyl-carrier-protein] C-acyltransferase (decarboxylating), EC 2.3.1.41
   8-methyl-nonanoyl-ACP + H+ + Malonyl-[acyl-carrier protein] → 10-methyl-3-oxo-undecanoyl-ACP + acyl carrier protein + CO2  (cytosol)
   Genes: (469592.4.peg.1906 and 469592.4.peg.3994) or (469592.4.peg.2629 and 469592.4.peg.3994) or (469592.4.peg.3994 and 469592.4.peg.510) or (469592.4.peg.3994 and 469592.4.peg.525)

14. 10-methyl-3-oxo-undecanoyl-ACPNADP+ oxidoreductase, EC 1.1.1.100
   10-methyl-3-oxo-undecanoyl-ACP + H+ + NADPH ⇌ 10-methyl-3-hydroxy-undecanoyl-ACP + NADP+  (cytosol)
   Genes: 469592.4.peg.2481 or 469592.4.peg.2630 or 469592.4.peg.522

15. 10-methyl-3-hydroxy-undecanoyl-ACP hydro-lyase, EC 4.2.1.59
   10-methyl-3-hydroxy-undecanoyl-ACP → 10-methyl-trans-undec-2-enoyl-ACP + H2O  (cytosol)
   Genes: 469592.4.peg.2184

16. 10-methyl-trans-undec-2-enoyl-ACPNAD+ oxidoreductase (A-specific), EC 1.3.1.9
   10-methyl-trans-undec-2-enoyl-ACP + H+ + NADH → 10-methyl-undecanoyl-ACP + NAD+  (cytosol)
   Genes: 469592.4.peg.250

17. 10-methyl-undecanoyl-ACPmalonyl-[acyl-carrier-protein] C-acyltransferase (decarboxylating), EC 2.3.1.41
   10-methyl-undecanoyl-ACP + H+ + Malonyl-[acyl-carrier protein] → 12-methyl-3-oxo-tridecanoyl-ACP + acyl carrier protein + CO2  (cytosol)
   Genes: (469592.4.peg.1906 and 469592.4.peg.3994) or (469592.4.peg.2629 and 469592.4.peg.3994) or (469592.4.peg.3994 and 469592.4.peg.510) or (469592.4.peg.3994 and 469592.4.peg.525)

18. 12-methyl-3-oxo-tridecanoyl-ACPNADP+ oxidoreductase, EC 1.1.1.100
   12-methyl-3-oxo-tridecanoyl-ACP + H+ + NADPH ⇌ 12-methyl-3-hydroxy-tridecanoyl-ACP + NADP+  (cytosol)
   Genes: 469592.4.peg.2481 or 469592.4.peg.2630 or 469592.4.peg.522

19. 12-methyl-3-hydroxy-tridecanoyl-ACP hydro-lyase, EC 4.2.1.59
   12-methyl-3-hydroxy-tridecanoyl-ACP → 12-methyl-trans-tridec-2-enoyl-ACP + H2O  (cytosol)
   Genes: 469592.4.peg.2184

20. 12-methyl-trans-tridec-2-enoyl-ACPNAD+ oxidoreductase (A-specific), EC 1.3.1.9
   12-methyl-trans-tridec-2-enoyl-ACP + H+ + NADH → 12-methyl-tridecanoyl-ACP + NAD+  (cytosol)
   Genes: 469592.4.peg.250

21. 12-methyl-tridecanoyl-ACPmalonyl-[acyl-carrier-protein] C-acyltransferase (decarboxylating), EC 2.3.1.41
   12-methyl-tridecanoyl-ACP + H+ + Malonyl-[acyl-carrier protein] → 14-methyl-3-oxo-pentadecanoyl-ACP + acyl carrier protein + CO2  (cytosol)
   Genes: (469592.4.peg.1906 and 469592.4.peg.3994) or (469592.4.peg.2629 and 469592.4.peg.3994) or (469592.4.peg.3994 and 469592.4.peg.510) or (469592.4.peg.3994 and 469592.4.peg.525)

22. 14-methyl-3-oxo-pentadecanoyl-ACPNADP+ oxidoreductase, EC 1.1.1.100
   14-methyl-3-oxo-pentadecanoyl-ACP + H+ + NADPH ⇌ 14-methyl-3-hydroxy-pentadecanoyl-ACP + NADP+  (cytosol)
   Genes: 469592.4.peg.2481 or 469592.4.peg.2630 or 469592.4.peg.522

23. 14-methyl-3-hydroxy-pentadecanoyl-ACP hydro-lyase, EC 4.2.1.59
   14-methyl-3-hydroxy-pentadecanoyl-ACP → 14-methyl-trans-pentadec-2-enoyl-ACP + H2O  (cytosol)
   Genes: 469592.4.peg.2184

24. 14-methyl-trans-pentadec-2-enoyl-ACPNAD+ oxidoreductase (A-specific), EC 1.3.1.9
   14-methyl-trans-pentadec-2-enoyl-ACP + H+ + NADH → 14-methyl-pentadecanoyl-ACP + NAD+  (cytosol)
   Genes: 469592.4.peg.250

25. 3-methylbutanoyl-ACPmalonyl-[acyl-carrier-protein] C-acyltransferase (decarboxylating), EC 2.3.1.41
   3-methylbutanoyl-ACP,isovaleryl-ACP + H+ + Malonyl-[acyl-carrier protein] → 5-methyl-3-oxo-hexanoyl-ACP + acyl carrier protein + CO2  (cytosol)
   Genes: (469592.4.peg.1906 and 469592.4.peg.3994) or (469592.4.peg.2629 and 469592.4.peg.3994) or (469592.4.peg.3994 and 469592.4.peg.510) or (469592.4.peg.3994 and 469592.4.peg.525)

26. 5-methyl-3-oxo-hexanoyl-ACPNADP+ oxidoreductase, EC 1.1.1.100
   5-methyl-3-oxo-hexanoyl-ACP + H+ + NADPH ⇌ 5-methyl-3-hydroxy-hexanoyl-ACP + NADP+  (cytosol)
   Genes: 469592.4.peg.2481 or 469592.4.peg.2630 or 469592.4.peg.522

27. 5-methyl-3-hydroxy-hexanoyl-ACP hydro-lyase, EC 4.2.1.59
   5-methyl-3-hydroxy-hexanoyl-ACP → 5-methyl-trans-hex-2-enoyl-ACP + H2O  (cytosol)
   Genes: 469592.4.peg.2184

28. 5-methyl-trans-hex-2-enoyl-ACPNAD+ oxidoreductase (A-specific), EC 1.3.1.9
   5-methyl-trans-hex-2-enoyl-ACP + H+ + NADH → 5-methyl-hexanoyl-ACP + NAD+  (cytosol)
   Genes: 469592.4.peg.250

29. 5-methyl-hexanoyl-ACPmalonyl-[acyl-carrier-protein] C-acyltransferase (decarboxylating), EC 2.3.1.41
   5-methyl-hexanoyl-ACP + H+ + Malonyl-[acyl-carrier protein] → 7-methyl-3-oxo-octanoyl-ACP + acyl carrier protein + CO2  (cytosol)
   Genes: (469592.4.peg.1906 and 469592.4.peg.3994) or (469592.4.peg.2629 and 469592.4.peg.3994) or (469592.4.peg.3994 and 469592.4.peg.510) or (469592.4.peg.3994 and 469592.4.peg.525)

30. 7-methyl-3-oxo-octanoyl-ACPNADP+ oxidoreductase, EC 1.1.1.100
   7-methyl-3-oxo-octanoyl-ACP + H+ + NADPH ⇌ 7-methyl-3-hydroxy-octanoyl-ACP + NADP+  (cytosol)
   Genes: 469592.4.peg.2481 or 469592.4.peg.2630 or 469592.4.peg.522

31. 7-methyl-3-hydroxy-octanoyl-ACP hydro-lyase, EC 4.2.1.59
   7-methyl-3-hydroxy-octanoyl-ACP → 7-methyl-trans-oct-2-enoyl-ACP + H2O  (cytosol)
   Genes: 469592.4.peg.2184

32. 7-methyl-trans-oct-2-enoyl-ACPNAD+ oxidoreductase (A-specific), EC 1.3.1.9
   7-methyl-trans-oct-2-enoyl-ACP + H+ + NADH → 7-methyl-octanoyl-ACP + NAD+  (cytosol)
   Genes: 469592.4.peg.250

33. 7-methyl-octanoyl-ACPmalonyl-[acyl-carrier-protein] C-acyltransferase (decarboxylating), EC 2.3.1.41
   7-methyl-octanoyl-ACP + H+ + Malonyl-[acyl-carrier protein] → 9-methyl-3-oxo-decanoyl-ACP + acyl carrier protein + CO2  (cytosol)
   Genes: (469592.4.peg.1906 and 469592.4.peg.3994) or (469592.4.peg.2629 and 469592.4.peg.3994) or (469592.4.peg.3994 and 469592.4.peg.510) or (469592.4.peg.3994 and 469592.4.peg.525)

34. 9-methyl-3-oxo-decanoyl-ACPNADP+ oxidoreductase, EC 1.1.1.100
   9-methyl-3-oxo-decanoyl-ACP + H+ + NADPH ⇌ 9-methyl-3-hydroxy-decanoyl-ACP + NADP+  (cytosol)
   Genes: 469592.4.peg.2481 or 469592.4.peg.2630 or 469592.4.peg.522

35. 9-methyl-3-hydroxy-decanoyl-ACP hydro-lyase, EC 4.2.1.59
   9-methyl-3-hydroxy-decanoyl-ACP → 9-methyl-trans-dec-2-enoyl-ACP + H2O  (cytosol)
   Genes: 469592.4.peg.2184

36. 9-methyl-trans-dec-2-enoyl-ACPNAD+ oxidoreductase (A-specific), EC 1.3.1.9
   9-methyl-trans-dec-2-enoyl-ACP + H+ + NADH → 9-methyl-decanoyl-ACP + NAD+  (cytosol)
   Genes: 469592.4.peg.250

37. 9-methyl-decanoyl-ACPmalonyl-[acyl-carrier-protein] C-acyltransferase (decarboxylating), EC 2.3.1.41
   9-methyl-decanoyl-ACP + H+ + Malonyl-[acyl-carrier protein] → 11-methyl-3-oxo-dodecanoyl-ACP + acyl carrier protein + CO2  (cytosol)
   Genes: (469592.4.peg.1906 and 469592.4.peg.3994) or (469592.4.peg.2629 and 469592.4.peg.3994) or (469592.4.peg.3994 and 469592.4.peg.510) or (469592.4.peg.3994 and 469592.4.peg.525)

38. 11-methyl-3-oxo-dodecanoyl-ACPNADP+ oxidoreductase, EC 1.1.1.100
   11-methyl-3-oxo-dodecanoyl-ACP + H+ + NADPH ⇌ 11-methyl-3-hydroxy-dodecanoyl-ACP + NADP+  (cytosol)
   Genes: 469592.4.peg.2481 or 469592.4.peg.2630 or 469592.4.peg.522

39. 11-methyl-3-hydroxy-dodecanoyl-ACP hydro-lyase, EC 4.2.1.59
   11-methyl-3-hydroxy-dodecanoyl-ACP → 11-methyl-trans-dodec-2-enoyl-ACP + H2O  (cytosol)
   Genes: 469592.4.peg.2184

40. 11-methyl-trans-dodec-2-enoyl-ACPNAD+ oxidoreductase (A-specific), EC 1.3.1.9
   11-methyl-trans-dodec-2-enoyl-ACP + H+ + NADH → 11-methyl-dodecanoyl-ACP + NAD+  (cytosol)
   Genes: 469592.4.peg.250

41. 11-methyl-dodecanoyl-ACPmalonyl-[acyl-carrier-protein] C-acyltransferase (decarboxylating), EC 2.3.1.41
   11-methyl-dodecanoyl-ACP + H+ + Malonyl-[acyl-carrier protein] → 13-methyl-3-oxo-tetra-decanoyl-ACP + acyl carrier protein + CO2  (cytosol)
   Genes: (469592.4.peg.1906 and 469592.4.peg.3994) or (469592.4.peg.2629 and 469592.4.peg.3994) or (469592.4.peg.3994 and 469592.4.peg.510) or (469592.4.peg.3994 and 469592.4.peg.525)

42. 13-methyl-3-oxo-tetra-decanoyl-ACPNADP+ oxidoreductase, EC 1.1.1.100
   13-methyl-3-oxo-tetra-decanoyl-ACP + H+ + NADPH ⇌ 13-methyl-3-hydroxy-tetra-decanoyl-ACP + NADP+  (cytosol)
   Genes: 469592.4.peg.2481 or 469592.4.peg.2630 or 469592.4.peg.522

43. 13-methyl-3-hydroxy-tetra-decanoyl-ACP hydro-lyase, EC 4.2.1.59
   13-methyl-3-hydroxy-tetra-decanoyl-ACP → 13-methyl-trans-tetra-dec-2-enoyl-ACP + H2O  (cytosol)
   Genes: 469592.4.peg.2184

44. 13-methyl-trans-tetra-dec-2-enoyl-ACPNAD+ oxidoreductase (A-specific), EC 1.3.1.9
   13-methyl-trans-tetra-dec-2-enoyl-ACP + H+ + NADH → 13-methyl-tetra-decanoyl-ACP + NAD+  (cytosol)
   Genes: 469592.4.peg.250

45. 13-methyl-tetra-decanoyl-ACPmalonyl-[acyl-carrier-protein] C-acyltransferase (decarboxylating), EC 2.3.1.41
   13-methyl-tetra-decanoyl-ACP + H+ + Malonyl-[acyl-carrier protein] → 15-methyl-3-oxo-hexa-decanoyl-ACP + acyl carrier protein + CO2  (cytosol)
   Genes: (469592.4.peg.1906 and 469592.4.peg.3994) or (469592.4.peg.2629 and 469592.4.peg.3994) or (469592.4.peg.3994 and 469592.4.peg.510) or (469592.4.peg.3994 and 469592.4.peg.525)

46. 15-methyl-3-oxo-hexa-decanoyl-ACPNADP+ oxidoreductase, EC 1.1.1.100
   15-methyl-3-oxo-hexa-decanoyl-ACP + H+ + NADPH ⇌ 15-methyl-3-hydroxy-hexa-decanoyl-ACP + NADP+  (cytosol)
   Genes: 469592.4.peg.2481 or 469592.4.peg.2630 or 469592.4.peg.522

47. 15-methyl-3-hydroxy-hexa-decanoyl-ACP hydro-lyase, EC 4.2.1.59
   15-methyl-3-hydroxy-hexa-decanoyl-ACP → 15-methyl-trans-hexa-dec-2-enoyl-ACP + H2O  (cytosol)
   Genes: 469592.4.peg.2184

48. 15-methyl-trans-hexa-dec-2-enoyl-ACPNAD+ oxidoreductase (A-specific), EC 1.3.1.9
   15-methyl-trans-hexa-dec-2-enoyl-ACP + H+ + NADH → 15-methyl-hexa-decanoyl-ACP + NAD+  (cytosol)
   Genes: 469592.4.peg.250

49. 4-methyl-3-oxo-hexanoyl-ACPmalonyl-[acyl-carrier-protein] C-acyltransferase (decarboxylating), EC 2.3.1.41
   2-methylbutanoyl-ACP,2-methylbutyryl-ACP + H+ + Malonyl-[acyl-carrier protein] → 4-methyl-3-oxo-hexanoyl-ACP + acyl carrier protein + CO2  (cytosol)
   Genes: (469592.4.peg.1906 and 469592.4.peg.3994) or (469592.4.peg.2629 and 469592.4.peg.3994) or (469592.4.peg.3994 and 469592.4.peg.510) or (469592.4.peg.3994 and 469592.4.peg.525)

50. 4-methyl-3-oxo-hexanoyl-ACPNADP+ oxidoreductase, EC 1.1.1.100
   4-methyl-3-oxo-hexanoyl-ACP + H+ + NADPH ⇌ 4-methyl-3-hydroxy-hexanoyl-ACP + NADP+  (cytosol)
   Genes: 469592.4.peg.2481 or 469592.4.peg.2630 or 469592.4.peg.522

51. 4-methyl-3-hydroxy-hexanoyl-ACP hydro-lyase, EC 4.2.1.59
   4-methyl-3-hydroxy-hexanoyl-ACP → 4-methyl-trans-hex-2-enoyl-ACP + H2O  (cytosol)
   Genes: 469592.4.peg.2184

52. 4-methyl-trans-hex-2-enoyl-ACPNAD+ oxidoreductase (A-specific), EC 1.3.1.9
   4-methyl-trans-hex-2-enoyl-ACP + H+ + NADH → 4-methyl-hexanoyl-ACP + NAD+  (cytosol)
   Genes: 469592.4.peg.250

53. 4-methyl-hexanoyl-ACPmalonyl-[acyl-carrier-protein] C-acyltransferase (decarboxylating), EC 2.3.1.41
   4-methyl-hexanoyl-ACP + H+ + Malonyl-[acyl-carrier protein] → 6-methyl-3-oxo-octanoyl-ACP + acyl carrier protein + CO2  (cytosol)
   Genes: (469592.4.peg.1906 and 469592.4.peg.3994) or (469592.4.peg.2629 and 469592.4.peg.3994) or (469592.4.peg.3994 and 469592.4.peg.510) or (469592.4.peg.3994 and 469592.4.peg.525)

54. 6-methyl-3-oxo-octanoyl-ACPNADP+ oxidoreductase, EC 1.1.1.100
   6-methyl-3-oxo-octanoyl-ACP + H+ + NADPH ⇌ 6-methyl-3-hydroxy-octanoyl-ACP + NADP+  (cytosol)
   Genes: 469592.4.peg.2481 or 469592.4.peg.2630 or 469592.4.peg.522

55. 6-methyl-3-hydroxy-octanoyl-ACP hydro-lyase, EC 4.2.1.59
   6-methyl-3-hydroxy-octanoyl-ACP → 6-methyl-trans-oct-2-enoyl-ACP + H2O  (cytosol)
   Genes: 469592.4.peg.2184

56. 6-methyl-trans-oct-2-enoyl-ACPNAD+ oxidoreductase (A-specific), EC 1.3.1.9
   6-methyl-trans-oct-2-enoyl-ACP + H+ + NADH → 6-methyl-octanoyl-ACP + NAD+  (cytosol)
   Genes: 469592.4.peg.250

57. 6-methyl-octanoyl-ACPmalonyl-[acyl-carrier-protein] C-acyltransferase (decarboxylating), EC 2.3.1.41
   6-methyl-octanoyl-ACP + H+ + Malonyl-[acyl-carrier protein] → 8-methyl-3-oxo-decanoyl-ACP + acyl carrier protein + CO2  (cytosol)
   Genes: (469592.4.peg.1906 and 469592.4.peg.3994) or (469592.4.peg.2629 and 469592.4.peg.3994) or (469592.4.peg.3994 and 469592.4.peg.510) or (469592.4.peg.3994 and 469592.4.peg.525)

58. 8-methyl-3-oxo-decanoyl-ACPNADP+ oxidoreductase, EC 1.1.1.100
   8-methyl-3-oxo-decanoyl-ACP + H+ + NADPH ⇌ 8-methyl-3-hydroxy-decanoyl-ACP + NADP+  (cytosol)
   Genes: 469592.4.peg.2481 or 469592.4.peg.2630 or 469592.4.peg.522

59. 8-methyl-3-hydroxy-decanoyl-ACP hydro-lyase, EC 4.2.1.59
   8-methyl-3-hydroxy-decanoyl-ACP → 8-methyl-trans-dec-2-enoyl-ACP + H2O  (cytosol)
   Genes: 469592.4.peg.2184

60. 8-methyl-trans-dec-2-enoyl-ACPNAD+ oxidoreductase (A-specific), EC 1.3.1.9
   8-methyl-trans-dec-2-enoyl-ACP + H+ + NADH → 8-methyl-decanoyl-ACP + NAD+  (cytosol)
   Genes: 469592.4.peg.250

61. 8-methyl-decanoyl-ACPmalonyl-[acyl-carrier-protein] C-acyltransferase (decarboxylating), EC 2.3.1.41
   8-methyl-decanoyl-ACP + H+ + Malonyl-[acyl-carrier protein] → 10-methyl-3-oxo-dodecanoyl-ACP + acyl carrier protein + CO2  (cytosol)
   Genes: (469592.4.peg.1906 and 469592.4.peg.3994) or (469592.4.peg.2629 and 469592.4.peg.3994) or (469592.4.peg.3994 and 469592.4.peg.510) or (469592.4.peg.3994 and 469592.4.peg.525)

62. 10-methyl-3-oxo-dodecanoyl-ACPNADP+ oxidoreductase, EC 1.1.1.100
   10-methyl-3-oxo-dodecanoyl-ACP + H+ + NADPH ⇌ 10-methyl-3-hydroxy-dodecanoyl-ACP + NADP+  (cytosol)
   Genes: 469592.4.peg.2481 or 469592.4.peg.2630 or 469592.4.peg.522

63. 10-methyl-3-hydroxy-dodecanoyl-ACP hydro-lyase, EC 4.2.1.59
   10-methyl-3-hydroxy-dodecanoyl-ACP → 10-methyl-trans-dodec-2-enoyl-ACP + H2O  (cytosol)
   Genes: 469592.4.peg.2184

64. 10-methyl-trans-dodec-2-enoyl-ACPNAD+ oxidoreductase (A-specific), EC 1.3.1.9
   10-methyl-trans-dodec-2-enoyl-ACP + H+ + NADH → 10-methyl-dodecanoyl-ACP + NAD+  (cytosol)
   Genes: 469592.4.peg.250

65. 10-methyl-dodecanoyl-ACPmalonyl-[acyl-carrier-protein] C-acyltransferase (decarboxylating), EC 2.3.1.41
   10-methyl-dodecanoyl-ACP + H+ + Malonyl-[acyl-carrier protein] → 12-methyl-3-oxo-tetra-decanoyl-ACP + acyl carrier protein + CO2  (cytosol)
   Genes: (469592.4.peg.1906 and 469592.4.peg.3994) or (469592.4.peg.2629 and 469592.4.peg.3994) or (469592.4.peg.3994 and 469592.4.peg.510) or (469592.4.peg.3994 and 469592.4.peg.525)

66. 12-methyl-3-oxo-tetra-decanoyl-ACPNADP+ oxidoreductase, EC 1.1.1.100
   12-methyl-3-oxo-tetra-decanoyl-ACP + H+ + NADPH ⇌ 12-methyl-3-hydroxy-tetra-decanoyl-ACP + NADP+  (cytosol)
   Genes: 469592.4.peg.2481 or 469592.4.peg.2630 or 469592.4.peg.522

67. 12-methyl-3-hydroxy-tetra-decanoyl-ACP hydro-lyase, EC 4.2.1.59
   12-methyl-3-hydroxy-tetra-decanoyl-ACP → 12-methyl-trans-tetra-dec-2-enoyl-ACP + H2O  (cytosol)
   Genes: 469592.4.peg.2184

68. 12-methyl-trans-tetra-dec-2-enoyl-ACPNAD+ oxidoreductase (A-specific), EC 1.3.1.9
   12-methyl-trans-tetra-dec-2-enoyl-ACP + H+ + NADH → 12-methyl-tetra-decanoyl-ACP + NAD+  (cytosol)
   Genes: 469592.4.peg.250

69. 12-methyl-tetra-decanoyl-ACPmalonyl-[acyl-carrier-protein] C-acyltransferase (decarboxylating), EC 2.3.1.41
   12-methyl-tetra-decanoyl-ACP + H+ + Malonyl-[acyl-carrier protein] → 14-methyl-3-oxo-hexa-decanoyl-ACP + acyl carrier protein + CO2  (cytosol)
   Genes: (469592.4.peg.1906 and 469592.4.peg.3994) or (469592.4.peg.2629 and 469592.4.peg.3994) or (469592.4.peg.3994 and 469592.4.peg.510) or (469592.4.peg.3994 and 469592.4.peg.525)

70. 14-methyl-3-oxo-hexa-decanoyl-ACPNADP+ oxidoreductase, EC 1.1.1.100
   14-methyl-3-oxo-hexa-decanoyl-ACP + H+ + NADPH ⇌ 14-methyl-3-hydroxy-hexa-decanoyl-ACP + NADP+  (cytosol)
   Genes: 469592.4.peg.2481 or 469592.4.peg.2630 or 469592.4.peg.522

71. 14-methyl-3-hydroxy-hexa-decanoyl-ACP hydro-lyase, EC 4.2.1.59
   14-methyl-3-hydroxy-hexa-decanoyl-ACP → 14-methyl-trans-hexa-dec-2-enoyl-ACP + H2O  (cytosol)
   Genes: 469592.4.peg.2184

72. 14-methyl-trans-hexa-dec-2-enoyl-ACPNAD+ oxidoreductase (A-specific), EC 1.3.1.9
   14-methyl-trans-hexa-dec-2-enoyl-ACP + H+ + NADH → 14-methyl-hexa-decanoyl-ACP + NAD+  (cytosol)
   Genes: 469592.4.peg.250

73. fatty-acid--CoA ligase (tetradecanoate)
   ATP + CoA + tetradecanoate (n-C14:0) ⇌ AMP + Diphosphate + Tetradecanoyl-CoA (n-C14:0CoA)  (cytosol)
   Genes: 469592.4.peg.1425 or 469592.4.peg.2480 or 469592.4.peg.3805 or 469592.4.peg.3889 or 469592.4.peg.4053 or 469592.4.peg.4070 or 469592.4.peg.523

74. C160 Fatty Acid Activation, EC 6.2.1.3
   ATP + CoA + Hexadecanoate (n-C16:0) → AMP + Palmitoyl-CoA (n-C16:0CoA) + Diphosphate  (cytosol)
   Genes: 469592.4.peg.1425 or 469592.4.peg.2480 or 469592.4.peg.3805 or 469592.4.peg.3889 or 469592.4.peg.4053 or 469592.4.peg.4070 or 469592.4.peg.523

75. Fatty-Acid- Coenzyme A Ligase (Hexadecenoate)
   ATP + CoA + Hexadecenoate (n-C16:1) ⇌ AMP + Hexadecenoyl-CoA (n-C16:1CoA) + Diphosphate  (cytosol)
   Genes: 469592.4.peg.1425 or 469592.4.peg.2480 or 469592.4.peg.3805 or 469592.4.peg.3889 or 469592.4.peg.4053 or 469592.4.peg.4070 or 469592.4.peg.523

76. C180 Fatty Acid Activation, EC 6.2.1.3
   ATP + CoA + octadecanoate (n-C18:0) → AMP + Diphosphate + Stearoyl-CoA (n-C18:0CoA)  (cytosol)
   Genes: 469592.4.peg.1425 or 469592.4.peg.2480 or 469592.4.peg.3805 or 469592.4.peg.3889 or 469592.4.peg.4053 or 469592.4.peg.4070 or 469592.4.peg.523

77. C181 Fatty Acid Activation, EC 6.2.1.3
   ATP + CoA + octadecenoate (n-C18:1) → AMP + Octadecenoyl-CoA (n-C18:1CoA) + Diphosphate  (cytosol)
   Genes: 469592.4.peg.1425 or 469592.4.peg.2480 or 469592.4.peg.3805 or 469592.4.peg.3889 or 469592.4.peg.4053 or 469592.4.peg.4070 or 469592.4.peg.523

78. fatty-acid--CoA ligase (ANTEISO15), EC 6.2.1.3
   ATP + CoA + Fatty acid (Anteiso-C15:0) ⇌ fa4coa,Anteiso-C15:0 CoA Anteisopentadecanoyl-CoA + AMP + Diphosphate  (cytosol)
   Genes: 469592.4.peg.1425 or 469592.4.peg.2480 or 469592.4.peg.3805 or 469592.4.peg.3889 or 469592.4.peg.4053 or 469592.4.peg.4070 or 469592.4.peg.523

79. fatty-acid--CoA ligase (ANTEISO17), EC 6.2.1.3
   ATP + CoA + Fatty acid (Anteiso-C17:0) ⇌ fa12coa,Anteiso-C17:0 CoA Anteisoheptadecanoyl-CoA + AMP + Diphosphate  (cytosol)
   Genes: 469592.4.peg.1425 or 469592.4.peg.2480 or 469592.4.peg.3805 or 469592.4.peg.3889 or 469592.4.peg.4053 or 469592.4.peg.4070 or 469592.4.peg.523

80. fatty-acid--CoA ligase (ISO14), EC 6.2.1.3
   ATP + CoA + Fatty acid (Iso-C14:0) ⇌ AMP + fa1coa,Iso-C14:0 CoA Isotetradecanoyl-CoA + Diphosphate  (cytosol)
   Genes: 469592.4.peg.1425 or 469592.4.peg.2480 or 469592.4.peg.3805 or 469592.4.peg.3889 or 469592.4.peg.4053 or 469592.4.peg.4070 or 469592.4.peg.523

81. fatty-acid--CoA ligase (ISO15), EC 6.2.1.3
   ATP + CoA + Fatty acid (Iso-C15:0) ⇌ AMP + fa3coa,Iso-C15:0 CoA Isopentadecanoyl-CoA + Diphosphate  (cytosol)
   Genes: 469592.4.peg.1425 or 469592.4.peg.2480 or 469592.4.peg.3805 or 469592.4.peg.3889 or 469592.4.peg.4053 or 469592.4.peg.4070 or 469592.4.peg.523

82. fatty-acid--CoA ligase (ISO16), EC 6.2.1.3
   ATP + CoA + Fatty acid (iso-C16:0) ⇌ AMP + fa6coa,Iso-C16:0 CoA Isohexadecanoyl-CoA + Diphosphate  (cytosol)
   Genes: 469592.4.peg.1425 or 469592.4.peg.2480 or 469592.4.peg.3805 or 469592.4.peg.3889 or 469592.4.peg.4053 or 469592.4.peg.4070 or 469592.4.peg.523

83. fatty-acid--CoA ligase (ISO17), EC 6.2.1.3
   ATP + CoA + Fatty acid (Iso-C17:0) ⇌ AMP + fa11coa, Iso-C17:0 CoA Isoheptadecanoyl-CoA + Diphosphate  (cytosol)
   Genes: 469592.4.peg.1425 or 469592.4.peg.2480 or 469592.4.peg.3805 or 469592.4.peg.3889 or 469592.4.peg.4053 or 469592.4.peg.4070 or 469592.4.peg.523

84. beta-ketoacyl-ACP synthase, EC 2.3.1.41
   Acetyl-ACP + H+ + Malonyl-[acyl-carrier protein] → acyl carrier protein + Acetoacetyl-ACP + CO2  (cytosol)
   Genes: (469592.4.peg.1906 and 469592.4.peg.3994) or (469592.4.peg.2629 and 469592.4.peg.3994) or (469592.4.peg.3994 and 469592.4.peg.510) or (469592.4.peg.3994 and 469592.4.peg.525)

85. 3-oxoacyl-[acyl-carrier-protein] reductase (n-C4:0), EC 1.1.1.100
   Acetoacetyl-ACP + H+ + NADPH ⇌ (3R)-3-Hydroxyacyl-[acyl-carrier protein] + NADP+  (cytosol)
   Genes: 469592.4.peg.2481 or 469592.4.peg.2630 or 469592.4.peg.522

86. 3-hydroxyacyl-[acyl-carrier-protein] dehydratase (n-C4:0), EC 4.2.1.59
   (3R)-3-Hydroxyacyl-[acyl-carrier protein] → But-2-enoyl-[acyl-carrier protein] + H2O  (cytosol)
   Genes: 469592.4.peg.2184

87. enoyl-[acyl-carrier-protein] reductase (NADH) (n-C4:0), EC 1.3.1.9
   But-2-enoyl-[acyl-carrier protein] + H+ + NADH → Butyryl-ACP (n-C4:0ACP) + NAD+  (cytosol)
   Genes: 469592.4.peg.250

88. 3-oxoacyl-[acyl-carrier-protein] synthase (n-C6:0), EC 2.3.1.41
   Butyryl-ACP (n-C4:0ACP) + H+ + Malonyl-[acyl-carrier protein] → 3-Oxohexanoyl-[acyl-carrier protein] + acyl carrier protein + CO2  (cytosol)
   Genes: (469592.4.peg.1906 and 469592.4.peg.3994) or (469592.4.peg.2629 and 469592.4.peg.3994) or (469592.4.peg.3994 and 469592.4.peg.510) or (469592.4.peg.3994 and 469592.4.peg.525)

89. 3-oxoacyl-[acyl-carrier-protein] reductase (n-C6:0), EC 1.1.1.100
   3-Oxohexanoyl-[acyl-carrier protein] + H+ + NADPH ⇌ (R)-3-Hydroxyhexanoyl-[acyl-carrier protein] + NADP+  (cytosol)
   Genes: 469592.4.peg.2481 or 469592.4.peg.2630 or 469592.4.peg.522

90. 3-hydroxyacyl-[acyl-carrier-protein] dehydratase (n-C6:0), EC 4.2.1.59
   (R)-3-Hydroxyhexanoyl-[acyl-carrier protein] → H2O + trans-Hex-2-enoyl-[acyl-carrier protein]  (cytosol)
   Genes: 469592.4.peg.2184

91. enoyl-[acyl-carrier-protein] reductase (NADH) (n-C6:0), EC 1.3.1.9
   H+ + NADH + trans-Hex-2-enoyl-[acyl-carrier protein] → Hexanoyl-ACP (n-C6:0ACP) + NAD+  (cytosol)
   Genes: 469592.4.peg.250

92. 3-oxoacyl-[acyl-carrier-protein] synthase (n-C8:0), EC 2.3.1.41
   H+ + Hexanoyl-ACP (n-C6:0ACP) + Malonyl-[acyl-carrier protein] → 3-Oxooctanoyl-[acyl-carrier protein] + acyl carrier protein + CO2  (cytosol)
   Genes: (469592.4.peg.1906 and 469592.4.peg.3994) or (469592.4.peg.2629 and 469592.4.peg.3994) or (469592.4.peg.3994 and 469592.4.peg.510) or (469592.4.peg.3994 and 469592.4.peg.525)

93. 3-oxoacyl-[acyl-carrier-protein] reductase (n-C8:0), EC 1.1.1.100
   3-Oxooctanoyl-[acyl-carrier protein] + H+ + NADPH ⇌ (R)-3-Hydroxyoctanoyl-[acyl-carrier protein] + NADP+  (cytosol)
   Genes: 469592.4.peg.2481 or 469592.4.peg.2630 or 469592.4.peg.522

94. 3-hydroxyacyl-[acyl-carrier-protein] dehydratase (n-C8:0), EC 4.2.1.59
   (R)-3-Hydroxyoctanoyl-[acyl-carrier protein] → H2O + trans-Oct-2-enoyl-[acyl-carrier protein]  (cytosol)
   Genes: 469592.4.peg.2184

95. enoyl-[acyl-carrier-protein] reductase (NADH) (n-C8:0), EC 1.3.1.9
   H+ + NADH + trans-Oct-2-enoyl-[acyl-carrier protein] → NAD+ + Octanoyl-ACP (n-C8:0ACP)  (cytosol)
   Genes: 469592.4.peg.250

96. 3-oxoacyl-[acyl-carrier-protein] synthase (n-C10:0), EC 2.3.1.41
   H+ + Malonyl-[acyl-carrier protein] + Octanoyl-ACP (n-C8:0ACP) → 3-Oxodecanoyl-[acyl-carrier protein] + acyl carrier protein + CO2  (cytosol)
   Genes: (469592.4.peg.1906 and 469592.4.peg.3994) or (469592.4.peg.2629 and 469592.4.peg.3994) or (469592.4.peg.3994 and 469592.4.peg.510) or (469592.4.peg.3994 and 469592.4.peg.525)

97. 3-oxoacyl-[acyl-carrier-protein] reductase (n-C10:0), EC 1.1.1.100
   3-Oxodecanoyl-[acyl-carrier protein] + H+ + NADPH ⇌ (R)-3-Hydroxydecanoyl-[acyl-carrier protein] + NADP+  (cytosol)
   Genes: 469592.4.peg.2481 or 469592.4.peg.2630 or 469592.4.peg.522

98. 3-hydroxyacyl-[acyl-carrier-protein] dehydratase (n-C10:0), EC 4.2.1.59
   (R)-3-Hydroxydecanoyl-[acyl-carrier protein] → H2O + trans-Dec-2-enoyl-[acyl-carrier protein]  (cytosol)
   Genes: 469592.4.peg.2184

99. enoyl-[acyl-carrier-protein] reductase (NADH) (n-C10:0), EC 1.3.1.9
   H+ + NADH + trans-Dec-2-enoyl-[acyl-carrier protein] → Decanoyl-ACP (n-C10:0ACP) + NAD+  (cytosol)
   Genes: 469592.4.peg.250

100. 3-oxoacyl-[acyl-carrier-protein] synthase (n-C12:0), EC 2.3.1.41
   Decanoyl-ACP (n-C10:0ACP) + H+ + Malonyl-[acyl-carrier protein] → 3-Oxododecanoyl-[acyl-carrier protein] + acyl carrier protein + CO2  (cytosol)
   Genes: (469592.4.peg.1906 and 469592.4.peg.3994) or (469592.4.peg.2629 and 469592.4.peg.3994) or (469592.4.peg.3994 and 469592.4.peg.510) or (469592.4.peg.3994 and 469592.4.peg.525)

101. 3-oxoacyl-[acyl-carrier-protein] reductase (n-C12:0), EC 1.1.1.100
   3-Oxododecanoyl-[acyl-carrier protein] + H+ + NADPH ⇌ (R)-3-Hydroxydodecanoyl-[acyl-carrier protein] + NADP+  (cytosol)
   Genes: 469592.4.peg.2481 or 469592.4.peg.2630 or 469592.4.peg.522

102. 3-hydroxyacyl-[acyl-carrier-protein] dehydratase (n-C12:0), EC 4.2.1.59
   (R)-3-Hydroxydodecanoyl-[acyl-carrier protein] → H2O + trans-Dodec-2-enoyl-[acyl-carrier protein]  (cytosol)
   Genes: 469592.4.peg.2184

103. enoyl-[acyl-carrier-protein] reductase (NADH) (n-C12:0), EC 1.3.1.9
   H+ + NADH + trans-Dodec-2-enoyl-[acyl-carrier protein] → Dodecanoyl-ACP (n-C12:0ACP) + NAD+  (cytosol)
   Genes: 469592.4.peg.250

104. 3-oxoacyl-[acyl-carrier-protein] synthase (n-C14:0), EC 2.3.1.41
   Dodecanoyl-ACP (n-C12:0ACP) + H+ + Malonyl-[acyl-carrier protein] → 3-Oxotetradecanoyl-[acyl-carrier protein] + acyl carrier protein + CO2  (cytosol)
   Genes: (469592.4.peg.1906 and 469592.4.peg.3994) or (469592.4.peg.2629 and 469592.4.peg.3994) or (469592.4.peg.3994 and 469592.4.peg.510) or (469592.4.peg.3994 and 469592.4.peg.525)

105. 3-oxoacyl-[acyl-carrier-protein] reductase (n-C14:0), EC 1.1.1.100
   3-Oxotetradecanoyl-[acyl-carrier protein] + H+ + NADPH ⇌ (R)-3-Hydroxytetradecanoyl-[acyl-carrier protein] + NADP+  (cytosol)
   Genes: 469592.4.peg.2481 or 469592.4.peg.2630 or 469592.4.peg.522

106. 3-hydroxyacyl-[acyl-carrier-protein] dehydratase (n-C14:0), EC 4.2.1.59
   (R)-3-Hydroxytetradecanoyl-[acyl-carrier protein] → H2O + trans-Tetradec-2-enoyl-[acyl-carrier protein]  (cytosol)
   Genes: 469592.4.peg.2184

107. enoyl-[acyl-carrier-protein] reductase (NADH) (n-C14:0), EC 1.3.1.9
   H+ + NADH + trans-Tetradec-2-enoyl-[acyl-carrier protein] → Myristoyl-ACP (n-C14:0ACP) + NAD+  (cytosol)
   Genes: 469592.4.peg.250

108. 3-oxoacyl-[acyl-carrier-protein] synthase (n-C16:0), EC 2.3.1.41
   H+ + Malonyl-[acyl-carrier protein] + Myristoyl-ACP (n-C14:0ACP) → 3-Oxohexadecanoyl-[acyl-carrier protein] + acyl carrier protein + CO2  (cytosol)
   Genes: (469592.4.peg.1906 and 469592.4.peg.3994) or (469592.4.peg.2629 and 469592.4.peg.3994) or (469592.4.peg.3994 and 469592.4.peg.510) or (469592.4.peg.3994 and 469592.4.peg.525)

109. 3-oxoacyl-[acyl-carrier-protein] reductase (n-C16:0), EC 1.1.1.100
   3-Oxohexadecanoyl-[acyl-carrier protein] + H+ + NADPH ⇌ R-3-hydroxypalmitoyl-[acyl-carrier protein] + NADP+  (cytosol)
   Genes: 469592.4.peg.2481 or 469592.4.peg.2630 or 469592.4.peg.522

110. 3-hydroxyacyl-[acyl-carrier-protein] dehydratase (n-C16:0), EC 4.2.1.59
   R-3-hydroxypalmitoyl-[acyl-carrier protein] → H2O + trans-Hexadec-2-enoyl-[acyl-carrier protein]  (cytosol)
   Genes: 469592.4.peg.2184

111. enoyl-[acyl-carrier-protein] reductase (NADH) (n-C16:0), EC 1.3.1.9
   H+ + NADH + trans-Hexadec-2-enoyl-[acyl-carrier protein] → NAD+ + Palmitoyl-ACP (n-C16:0ACP)  (cytosol)
   Genes: 469592.4.peg.250

112. 3-oxoacyl-[acyl-carrier-protein] synthase (n-C18:0), EC 2.3.1.41
   H+ + Malonyl-[acyl-carrier protein] + Palmitoyl-ACP (n-C16:0ACP) → 3-Oxooctadecanoyl-[acyl-carrier protein] + acyl carrier protein + CO2  (cytosol)
   Genes: (469592.4.peg.1906 and 469592.4.peg.3994) or (469592.4.peg.2629 and 469592.4.peg.3994) or (469592.4.peg.3994 and 469592.4.peg.510) or (469592.4.peg.3994 and 469592.4.peg.525)

113. 3-oxoacyl-[acyl-carrier-protein] reductase (n-C18:0), EC 1.1.1.100
   3-Oxooctadecanoyl-[acyl-carrier protein] + H+ + NADPH ⇌ (R)-3-Hydroxyoctadecanoyl-[acyl-carrier protein] + NADP+  (cytosol)
   Genes: 469592.4.peg.2481 or 469592.4.peg.2630 or 469592.4.peg.522

114. 3-hydroxyacyl-[acyl-carrier-protein] dehydratase (n-C18:0), EC 4.2.1.59
   (R)-3-Hydroxyoctadecanoyl-[acyl-carrier protein] → H2O + trans-octadec-2-enoyl-[acyl-carrier protein]  (cytosol)
   Genes: 469592.4.peg.2184

115. enoyl-[acyl-carrier-protein] reductase (NADH) (n-C18:0), EC 1.3.1.9
   H+ + NADH + trans-octadec-2-enoyl-[acyl-carrier protein] → NAD+ + Octadecanoyl-ACP (n-C18:0ACP)  (cytosol)
   Genes: 469592.4.peg.250

Genes: 469592.4.peg.2184, 469592.4.peg.2481, 469592.4.peg.2630, 469592.4.peg.522, 469592.4.peg.1906, 469592.4.peg.3994, 469592.4.peg.2629, 469592.4.peg.510, 469592.4.peg.525, 469592.4.peg.250, 469592.4.peg.1425, 469592.4.peg.2480, 469592.4.peg.3805, 469592.4.peg.3889, 469592.4.peg.4053, 469592.4.peg.4070, 469592.4.peg.523